245018.3 (emmamglass/ProbioticsAndWomensHealth): Folate biosynthesis
Organism: Anaerostipes hadrus
16 reactions and 16 genes.
The model file names no subsystems; reactions are grouped by the subsystem or pathway that their identifiers have in BiGG, VMH, KEGG or MetaCyc, so a group may be only a fragment of its pathway.
Gene identifiers with a prefix, such as fmo:C4N19_01830, appear to be sequence matches in KEGG and can belong to other species.

1. Gtp 8,9-Hydrolase, EC 3.5.4.16
   H2O + GTP => Formamidopyrimidine nucleoside triphosphate + H+  (cytosol)
   Genes: fmo:C4N19_01830 or bprl:CL2_30950

2. Formamidopyrimidine Nucleoside Triphosphate Amidohydrolase, EC 3.5.4.16
   H2O + Formamidopyrimidine nucleoside triphosphate <=> Formate + 2,5-Diaminopyrimidine nucleoside triphosphate + H+  (cytosol)
   Genes: fmo:C4N19_01830 or bprl:CL2_30950

3. 2,5-Diaminopyrimidine Nucleoside Triphosphate Mutase, EC 3.5.4.16
   2,5-Diaminopyrimidine nucleoside triphosphate <=> 2,5-Diamino-6-(5'-triphosphoryl-3',4'-trihydroxy-2'-oxopentyl)- amino-4-oxopyrimidine  (cytosol)
   Genes: fmo:C4N19_01830 or bprl:CL2_30950

4. 2-Amino-4-Hydroxy-6-(Erythro-1,2,3-Trihydroxypropyl) Dihydropteridine Triphosphate Hydrolase, EC 3.5.4.16
   2,5-Diamino-6-(5'-triphosphoryl-3',4'-trihydroxy-2'-oxopentyl)- amino-4-oxopyrimidine => 7,8-Dihydroneopterin 3'-triphosphate + H2O  (cytosol)
   Genes: fmo:C4N19_01830 or bprl:CL2_30950

5. 2-Amino-4-Hydroxy-6-(Erythro-1,2,3-Trihydroxypropyl) Dihydropteridine Triphosphate Lyase, EC 4.2.3.12
   7,8-Dihydroneopterin 3'-triphosphate <=> Triphosphate + 6-Pyruvoyltetrahydropterin  (cytosol)
   Genes: bprl:CL2_30930

6. 7,8-Dihydroneopterin 3'-Triphosphate Acetaldehyde-Lyase (6-Carboxy-5,6,7,8-Tetrahydropterin And Triphosphate-Forming), EC 4.1.2.50
   H2O + 7,8-Dihydroneopterin 3'-triphosphate <=> 2-amino-4-oxo-3,4,5,6,7,8-hexahydropteridine-6-carboxylate + H+ + Acetaldehyde + Triphosphate  (cytosol)
   Genes: bprl:CL2_30930

7. 2-Amino-4-Hydroxy-6-(Erythro-1,2,3-Trihydroxypropyl) Dihydropteridine Triphosphate Phosphohydrolase (Alkaline Optimum), EC 3.1.3.1
   3 H2O + 7,8-Dihydroneopterin 3'-triphosphate => 3 Phosphate + 2 H+ + Dihydroneopterin  (cytosol)
   Genes: pmo:Pmob_1448

8. Dihydroneopterin Aldolase, EC 4.1.2.25
   Dihydroneopterin <=> Glycolaldehyde + 6-hydroxymethyl dihydropterin  (cytosol)
   Genes: bprl:CL2_10190

9. 2-amino-4-hydroxy-6-hydroxymethyldihydropteridine diphosphokinase, EC 2.7.6.3
   6-hydroxymethyl dihydropterin + ATP <=> 2-Amino-4-hydroxy-6-hydroxymethyl-7-8-dihydropteridinediphosphate + AMP + 2 H+  (cytosol)
   Genes: bprl:CL2_10190

10. (2-amino-4-hydroxy-7,8-dihydropteridin-6-yl)methyl-diphosphate:4-aminobenzoate 2-amino-4-hydroxydihydropteridine-6-methenyltransferase, EC 2.5.1.15
   ABEE + 2-Amino-4-hydroxy-6-hydroxymethyl-7-8-dihydropteridinediphosphate => PPi + Dihydropteroate  (cytosol)
   Genes: bprl:CL2_10180

11. 7,8-dihydrofolate synthetase, EC 6.3.2.12, 6.3.2.17
   Dihydropteroate + ATP + L-Glutamate => ADP + Phosphate + H+ + Dihydrofolate  (cytosol)
   Genes: bprl:CL2_10160 or bprl:CL2_27030

12. 2-Amino-4-hydroxy-6-hydroxymethyl-7,8-dihydropteridine:4-, EC 2.5.1.15
   ABEE + 6-hydroxymethyl dihydropterin <=> H2O + Dihydropteroate  (cytosol)
   Genes: bprl:CL2_10180

13. Molybdenum Cofactor Biosynthesis Protein 1, EC 4.1.99.18
   H2O + GTP => 8-amino-2,12,12-trihydroxy-4,4a,5a,6,9,10,11,11a,12,12a-decahydro-[1,3,2]dioxaphosphinino[4',5':5,6]pyrano[3,2-g]pteridine 2-oxide + PPi + H+  (cytosol)
   Genes: mvu:Metvu_0123 or bprl:CL2_13400 or fnk:E1750_04095 or brm:Bmur_0323 or sin:YN1551_1068

14. 7-carboxy-7-carbaguanine:ammonia ligase (ADP-forming), EC 6.3.4.20
   2-amino-4-oxo-4,7-dihydro-3H-pyrrolo[2,3-d]pyrimidine-5-carboxylate + ATP + NH3 => 7-Cyano-7-deazaguanine + H2O + ADP + Phosphate + H+  (cytosol)
   Genes: bprl:CL2_30960

15. Aminodeoxychorismate Synthase, EC 2.6.1.85
   L-Glutamine + Chorismate <=> L-Glutamate + ADC  (cytosol)
   Genes: bprl:CL2_11100

16. Aminodeoxychorismate Lyase, EC 4.1.3.38
   ADC => ABEE + Pyruvate + H+  (cytosol)
   Genes: bprl:CL2_11090

Genes: fmo:C4N19_01830, bprl:CL2_30950, bprl:CL2_10190, bprl:CL2_10160, bprl:CL2_27030, bprl:CL2_30930, mvu:Metvu_0123, bprl:CL2_13400, fnk:E1750_04095, brm:Bmur_0323, sin:YN1551_1068, bprl:CL2_30960, bprl:CL2_11090, pmo:Pmob_1448, bprl:CL2_10180, bprl:CL2_11100